262727.7 (emmamglass/PATHGENN): Nitrogen metabolism
Organism: Haemophilus influenzae R2846
3 reactions and 9 genes.
The model file names no subsystems; reactions are grouped by the subsystem or pathway that their identifiers have in BiGG, VMH, KEGG or MetaCyc, so a group may be only a fragment of its pathway.
Gene identifiers with a prefix, such as hit:NTHI0734, appear to be sequence matches in KEGG and can belong to other species.

1. ATP:carbamate phosphotransferase (rxn01016_c), EC 2.7.2.2
   Carbamate + ATP ⇌ ADP + Carbamoylphosphate  (cytosol)
   Genes: haxi:HAALTHF_04080n or hit:NTHI0734

2. ammonia:ferricytochrome-c oxidoreductase (rxn03978_c), EC 1.7.2.2
   6 Cytochrome c3+ + 2 H2O + NH3 ⇌ Nitrite + 6 Cytochrome c2+ + 7 H+  (cytosol)
   Genes: hie:R2846_1374 or senb:BN855_43540 or prag:EKN56_20175 or daf:Desaf_1049 or stm:STM4281 or dmi:Desmer_0802 or hie:R2846_1268

3. Nitrite Reductase (Nad(P)H) (rxn00569_c), EC 1.7.1.4
   2 H2O + 3 NADP + NH3 → 3 NADPH + 4 H+ + Nitrite  (cytosol)

Genes: haxi:HAALTHF_04080n, hit:NTHI0734, hie:R2846_1374, senb:BN855_43540, prag:EKN56_20175, daf:Desaf_1049, stm:STM4281, dmi:Desmer_0802, hie:R2846_1268